Peptidoglycan biosynthesis - Aeromonas sp. CA23
KEGG pathway aero00550
Organism: Aeromonas sp. CA23 (Prokaryotes > Bacteria > other Gammaproteobacteria > Aeromonas)
Genes are placed on KEGG's reference pathway by orthology. The organism may not use every step.
Only part of this genome's gene assignments is listed here.
Class: Metabolism > Glycan biosynthesis and metabolism

Reactions:
- UDP-N-acetyl-alpha-D-glucosamine => UDP-N-acetyl-3-(1-carboxyvinyl)-D-glucosamine. Phosphoenolpyruvate + UDP-N-acetyl-alpha-D-glucosamine <=> UDP-N-acetyl-3-(1-carboxyvinyl)-D-glucosamine + Orthophosphate (R00660, EC 2.5.1.7). Catalysed by UDP-N-acetylglucosamine 1-carboxyvinyltransferase: murA (CK910_07025).
- UDP-N-acetylmuramoyl-L-alanyl-gamma-D-glutamyl-L-lysine + D-Alanyl-D-alanine => UDPMurNAc(oyl-L-Ala-D-gamma-Glu-L-Lys-D-Ala-D-Ala). ATP + UDP-N-acetylmuramoyl-L-alanyl-gamma-D-glutamyl-L-lysine + D-Alanyl-D-alanine <=> ADP + Orthophosphate + UDPMurNAc(oyl-L-Ala-D-gamma-Glu-L-Lys-D-Ala-D-Ala) (R04573, EC 6.3.2.10). Catalysed by UDP-N-acetylmuramoyl-tripeptide--D-alanyl-D-alanine ligase: murF (CK910_07270).
- UDPMurNAc(oyl-L-Ala-D-gamma-Glu-L-Lys-D-Ala-D-Ala) + di-trans,poly-cis-Undecaprenyl phosphate => MurAc(oyl-L-Ala-D-gamma-Glu-L-Lys-D-Ala-D-Ala)-diphospho-undecaprenol. UDPMurNAc(oyl-L-Ala-D-gamma-Glu-L-Lys-D-Ala-D-Ala) + di-trans,poly-cis-Undecaprenyl phosphate <=> UMP + MurAc(oyl-L-Ala-D-gamma-Glu-L-Lys-D-Ala-D-Ala)-diphospho-undecaprenol (R05629, EC 2.7.8.13). Catalysed by phospho-N-acetylmuramoyl-pentapeptide-transferase: CK910_07275.
- MurAc(oyl-L-Ala-D-gamma-Glu-L-Lys-D-Ala-D-Ala)-diphospho-undecaprenol => Undecaprenyl-diphospho-N-acetylmuramoyl-(N-acetylglucosamine)-L-alanyl-gamma-D-glutamyl-L-lysyl-D-alanyl-D-alanine. MurAc(oyl-L-Ala-D-gamma-Glu-L-Lys-D-Ala-D-Ala)-diphospho-undecaprenol + UDP-N-acetyl-alpha-D-glucosamine <=> Undecaprenyl-diphospho-N-acetylmuramoyl-(N-acetylglucosamine)-L-alanyl-gamma-D-glutamyl-L-lysyl-D-alanyl-D-alanine + UDP (R05662, EC 2.4.1.227). Catalysed by UDP-N-acetylglucosamine--N-acetylmuramyl-(pentapeptide) pyrophosphoryl-undecaprenol N-acetylglucosamine transferase: murG (CK910_07290).
- UDP-N-acetylmuramoyl-L-alanyl-D-glutamate => UDP-N-acetylmuramoyl-L-alanyl-gamma-D-glutamyl-meso-2,6-diaminopimelate. ATP + UDP-N-acetylmuramoyl-L-alanyl-D-glutamate + meso-2,6-Diaminoheptanedioate <=> ADP + Orthophosphate + UDP-N-acetylmuramoyl-L-alanyl-gamma-D-glutamyl-meso-2,6-diaminopimelate (R02788, EC 6.3.2.13). Catalysed by UDP-N-acetylmuramoyl-L-alanyl-D-glutamate--2,6-diaminopimelate ligase: CK910_07265.
- UDP-N-acetylmuramoyl-L-alanyl-gamma-D-glutamyl-meso-2,6-diaminopimelate + D-Alanyl-D-alanine => UDP-N-acetylmuramoyl-L-alanyl-D-glutamyl-6-carboxy-L-lysyl-D-alanyl-D-alanine. ATP + UDP-N-acetylmuramoyl-L-alanyl-gamma-D-glutamyl-meso-2,6-diaminopimelate + D-Alanyl-D-alanine <=> ADP + Orthophosphate + UDP-N-acetylmuramoyl-L-alanyl-D-glutamyl-6-carboxy-L-lysyl-D-alanyl-D-alanine (R04617, EC 6.3.2.10). Catalysed by UDP-N-acetylmuramoyl-tripeptide--D-alanyl-D-alanine ligase: murF.
- UDP-N-acetylmuramoyl-L-alanyl-D-glutamyl-6-carboxy-L-lysyl-D-alanyl-D-alanine + di-trans,poly-cis-Undecaprenyl phosphate => Undecaprenyl-diphospho-N-acetylmuramoyl-L-alanyl-D-glutamyl-meso-2,6-diaminopimeloyl-D-alanyl-D-alanine. UDP-N-acetylmuramoyl-L-alanyl-D-glutamyl-6-carboxy-L-lysyl-D-alanyl-D-alanine + di-trans,poly-cis-Undecaprenyl phosphate <=> UMP + Undecaprenyl-diphospho-N-acetylmuramoyl-L-alanyl-D-glutamyl-meso-2,6-diaminopimeloyl-D-alanyl-D-alanine (R05630, EC 2.7.8.13). Catalysed by phospho-N-acetylmuramoyl-pentapeptide-transferase: CK910_07275.
- Undecaprenyl-diphospho-N-acetylmuramoyl-L-alanyl-D-glutamyl-meso-2,6-diaminopimeloyl-D-alanyl-D-alanine => Undecaprenyl-diphospho-N-acetylmuramoyl-(N-acetylglucosamine)-L-alanyl-D-glutamyl-meso-2,6-diaminopimeloyl-D-alanyl-D-alanine. Undecaprenyl-diphospho-N-acetylmuramoyl-L-alanyl-D-glutamyl-meso-2,6-diaminopimeloyl-D-alanyl-D-alanine + UDP-N-acetyl-alpha-D-glucosamine <=> Undecaprenyl-diphospho-N-acetylmuramoyl-(N-acetylglucosamine)-L-alanyl-D-glutamyl-meso-2,6-diaminopimeloyl-D-alanyl-D-alanine + UDP (R05032, EC 2.4.1.227). Catalysed by UDP-N-acetylglucosamine--N-acetylmuramyl-(pentapeptide) pyrophosphoryl-undecaprenol N-acetylglucosamine transferase: murG.
- trans,trans-Farnesyl diphosphate => di-trans,poly-cis-Undecaprenyl diphosphate. trans,trans-Farnesyl diphosphate + 8 Isopentenyl diphosphate <=> di-trans,poly-cis-Undecaprenyl diphosphate + 8 Diphosphate (R06447, EC 2.5.1.31). Catalysed by undecaprenyl diphosphate synthase: uppS (CK910_22425).
- di-trans,poly-cis-Undecaprenyl diphosphate => di-trans,poly-cis-Undecaprenyl phosphate. di-trans,poly-cis-Undecaprenyl diphosphate + H2O <=> di-trans,poly-cis-Undecaprenyl phosphate + Orthophosphate (R05627, EC 3.6.1.27). Catalysed by undecaprenyl-diphosphatase: CK910_06020.

Other genes on the map:
- mrcB (CK910_09395): penicillin-binding protein 1B [K05365; EC 2.4.99.28, 3.4.16.4]
- pbpC (CK910_19375): penicillin-binding protein 1C [K05367; EC 2.4.99.28]
- mrdA (CK910_10765): penicillin-binding protein 2 [K05515; EC 3.4.16.4]
